# Biotin metabolism - Bordetella pertussis 18323
KEGG pathway bper00780
Organism: Bordetella pertussis 18323 (Prokaryotes > Bacteria > Betaproteobacteria > Bordetella)
Genes are placed on KEGG's reference pathway by orthology. The organism may not use every step.
Class: Metabolism > Metabolism of cofactors and vitamins

Biotin (vitamin H or vitamin B7) is the essential cofactor of biotin-dependent carboxylases, such as pyruvate carboxylase and acetyl-CoA carboxylase. Mammals cannot synthesize biotin, while in bacteria, fungi, and plants it is synthesized from pimelate thioester through different pathways. In E. coli and many organisms, pimelate thioester is derived from malonyl-ACP. The pathway starts with the methylation to malonyl-ACP methyl ester, followed by the fatty acid chain elongation cycle to form pimeloyl-ACP methyl ester, which is then demethylated to form pimeloyl-ACP. Pimeloyl-ACP is converted to biotin through the final four steps in the biotin bicyclic ring assembly, which are conserved among biotin-producing organisms. In B. subtilis, biotin is derived from pimeloyl-ACP formed by oxidative cleavage of long-chain acyl-ACPs. Some bacteria synthesize biotin from pimeloyl-CoA derived from pimelate. Biotin is covalently attached to biotin-dependent carboxylase by biotin protein ligase, also known as holocarboxylase synthase in mammals, to form an active holocarboxylase. After degradation of the biotinylated carboxylase into biocytin, it is further degraded by biotinidase to release free biotin, which is recycled in holocarboxylase synthesis. Biotin is catabolized by beta-oxidation of the valeric acid side chain or oxidation of sulfur in the heterocyclic ring.

Pimeloyl-ACP biosynthesis, BioC-BioH pathway, malonyl-ACP => pimeloyl-ACP (module M00572, complete in this genome)
1) Malonyl-[acyl-carrier protein] => Malonyl-[acp] methyl ester. S-Adenosyl-L-methionine + Malonyl-[acyl-carrier protein] <=> S-Adenosyl-L-homocysteine + Malonyl-[acp] methyl ester (R09543, EC 2.1.1.197). Catalysed by malonyl-CoA O-methyltransferase: BN118_3470.
2) Malonyl-[acp] methyl ester => 3-Ketoglutaryl-[acp] methyl ester. Malonyl-[acp] methyl ester + Malonyl-[acyl-carrier protein] <=> 3-Ketoglutaryl-[acp] methyl ester + CO2 + Acyl-carrier protein (R10115, EC 2.3.1.179). Catalysed by 3-oxoacyl-[acyl-carrier-protein] synthase II: fabF (BN118_2646).
3) 3-Ketoglutaryl-[acp] methyl ester => 3-Hydroxyglutaryl-[acp] methyl ester. 3-Ketoglutaryl-[acp] methyl ester + NADPH + H+ <=> 3-Hydroxyglutaryl-[acp] methyl ester + NADP+ (R10116, EC 1.1.1.100). Catalysed by 3-oxoacyl-[acyl-carrier protein] reductase: BN118_0312, BN118_0395, BN118_0438, BN118_0715, BN118_1188, fabG (BN118_1559), BN118_1563, fabG (BN118_1648), fabG (BN118_1970), BN118_2365, fabG (BN118_2648), BN118_3064, BN118_3118, BN118_3132.
4) 3-Hydroxyglutaryl-[acp] methyl ester => Enoylglutaryl-[acp] methyl ester. 3-Hydroxyglutaryl-[acp] methyl ester <=> Enoylglutaryl-[acp] methyl ester + H2O (R10117, EC 4.2.1.59). Catalysed by 3-hydroxyacyl-[acyl-carrier-protein] dehydratase: fabZ (BN118_1087).
5) Enoylglutaryl-[acp] methyl ester => Glutaryl-[acp] methyl ester. Enoylglutaryl-[acp] methyl ester + NADPH + H+ <=> Glutaryl-[acp] methyl ester + NADP+ (R10118, EC 1.3.1.10). Catalysed by enoyl-[acyl-carrier protein] reductase I: fabI (BN118_0217), fabI (BN118_1341).
6) Glutaryl-[acp] methyl ester => 3-Ketopimeloyl-[acp] methyl ester. Glutaryl-[acp] methyl ester + Malonyl-[acyl-carrier protein] <=> 3-Ketopimeloyl-[acp] methyl ester + CO2 + Acyl-carrier protein (R10119, EC 2.3.1.179). Catalysed by 3-oxoacyl-[acyl-carrier-protein] synthase II: fabF.
7) 3-Ketopimeloyl-[acp] methyl ester => 3-Hydroxypimeloyl-[acp] methyl ester. 3-Ketopimeloyl-[acp] methyl ester + NADPH + H+ <=> 3-Hydroxypimeloyl-[acp] methyl ester + NADP+ (R10120, EC 1.1.1.100). Catalysed by 3-oxoacyl-[acyl-carrier protein] reductase: BN118_0312, BN118_0395, BN118_0438, BN118_0715, BN118_1188, fabG, BN118_1563, BN118_2365, BN118_3064, BN118_3118, BN118_3132.
8) 3-Hydroxypimeloyl-[acp] methyl ester => Enoylpimeloyl-[acp] methyl ester. 3-Hydroxypimeloyl-[acp] methyl ester <=> Enoylpimeloyl-[acp] methyl ester + H2O (R10121, EC 4.2.1.59). Catalysed by 3-hydroxyacyl-[acyl-carrier-protein] dehydratase: fabZ.
9) Enoylpimeloyl-[acp] methyl ester => Pimeloyl-[acyl-carrier protein] methyl ester. Enoylpimeloyl-[acp] methyl ester + NADPH + H+ <=> Pimeloyl-[acyl-carrier protein] methyl ester + NADP+ (R10122, EC 1.3.1.10). Catalysed by enoyl-[acyl-carrier protein] reductase I: fabI.
10) Pimeloyl-[acyl-carrier protein] methyl ester => Pimeloyl-[acyl-carrier protein]. Pimeloyl-[acyl-carrier protein] methyl ester + H2O <=> Pimeloyl-[acyl-carrier protein] + Methanol (R09725, EC 3.1.1.85). Catalysed by pimeloyl-[acyl-carrier protein] methyl ester esterase: BN118_2024.

Biotin biosynthesis, pimeloyl-ACP/CoA => biotin (module M00123, complete in this genome)
1) Pimeloyl-[acyl-carrier protein] => 8-Amino-7-oxononanoate. Pimeloyl-[acyl-carrier protein] + L-Alanine <=> 8-Amino-7-oxononanoate + Acyl-carrier protein + CO2 (R10124, EC 2.3.1.47). Catalysed by 8-amino-7-oxononanoate synthase: BN118_2025.
2) New starting compound: Pimeloyl-CoA => 8-Amino-7-oxononanoate. Pimeloyl-CoA + L-Alanine <=> 8-Amino-7-oxononanoate + CoA + CO2 (R03210, EC 2.3.1.47). Catalysed by 8-amino-7-oxononanoate synthase: BN118_2025.
3) 8-Amino-7-oxononanoate => 7,8-Diaminononanoate. S-Adenosyl-L-methionine + 8-Amino-7-oxononanoate <=> S-Adenosyl-4-methylthio-2-oxobutanoate + 7,8-Diaminononanoate (R03231, EC 2.6.1.62). Catalysed by adenosylmethionine---8-amino-7-oxononanoate aminotransferase: bioA (BN118_2026).
4) 7,8-Diaminononanoate => Dethiobiotin. ATP + 7,8-Diaminononanoate + CO2 <=> ADP + Orthophosphate + Dethiobiotin (R03182, EC 6.3.3.3). Catalysed by dethiobiotin synthetase: BN118_2023.
5) Dethiobiotin => Biotin. Dethiobiotin + Sulfur donor + 2 S-Adenosyl-L-methionine + 2 e- + 2 H+ <=> Biotin + 2 L-Methionine + 2 5'-Deoxyadenosine (R01078, EC 2.8.1.6). Catalysed by biotin synthase: BN118_2511.

Further reactions
8-Amino-7-(carboxyamino)nonanoate => Dethiobiotin. 8-Amino-7-(carboxyamino)nonanoate + ATP <=> Dethiobiotin + ADP + Orthophosphate (R12934, EC 6.3.3.3). Catalysed by dethiobiotin synthetase: BN118_2023.
Biotin => Biotinyl-5'-AMP. ATP + Biotin <=> Diphosphate + Biotinyl-5'-AMP (R01074, EC 6.3.4.15). Catalysed by BirA family transcriptional regulator, biotin operon repressor / biotin---[acetyl-CoA-carboxylase] ligase: birA (BN118_0167).
Biotinyl-5'-AMP => Holo-[carboxylase]. Biotinyl-5'-AMP + Apo-[carboxylase] <=> AMP + Holo-[carboxylase] (R05145, EC 6.3.4.15). Catalysed by BirA family transcriptional regulator, biotin operon repressor / biotin---[acetyl-CoA-carboxylase] ligase: birA.
Biotin sulfoxide => Biotin. Biotin sulfoxide + NADPH + H+ <=> Biotin + NADP+ + H2O (R10127, EC 1.-.-.-). Catalysed by biotin/methionine sulfoxide reductase: BN118_3278.

Modules complete in this genome
Biotin biosynthesis, pimeloyl-ACP/CoA => biotin (M00123)
Pimeloyl-ACP biosynthesis, BioC-BioH pathway, malonyl-ACP => pimeloyl-ACP (M00572)
